Ascorbate metabolism in an organism that the file does not name
Subsystem of OptFlux repository model iLB1027_lipid, a genome-scale metabolic model of an organism that the file does not name. It holds 10 reactions and 9 genes.
The model file names no subsystems; reactions are grouped by the subsystem or pathway that their identifiers have in BiGG, VMH, KEGG or MetaCyc, so a group may be only a fragment of its pathway.

1. Ascorbate peroxidase
   Hydrogen peroxide + L-Ascorbate + H+ -> Dehydroascorbate + 2 H2O  (cytoplasm)
   Genes: G_308536

2. GDP-mannose 3,5 epimerase
   GDP-mannose <-> GDP-L-galactose  (cytoplasm)
   Genes: G_305972

3. GDP-L-galactose phosphorylase
   GDP-L-galactose + Phosphate <-> H+ + beta-L-Galactose 1-phosphate + GDP  (cytoplasm)
   Genes: G_Phatr_1413_bd

4. Galactose-1-phosphate phosphatase
   beta-L-Galactose 1-phosphate + H2O -> Phosphate + L-Galactose  (cytoplasm)
   Genes: G_305374

5. Galactose dehydrogenase
   NAD+ + L-Galactose -> L-Galactono-1,4-lactone + H+ + NADH  (cytoplasm)
   Genes: G_304431

6. L-galactono-1,4-lactone dehydrogenase
   2 Ferricytochrome c + L-Galactono-1,4-lactone -> 2 Ferrocytochrome c + L-Ascorbate + 3 H+  (mitochondrion)
   Genes: G_311149

7. Ascorbate peroxidase
   L-Ascorbate + Hydrogen peroxide + H+ -> 2 H2O + Dehydroascorbate  (mitochondrion)
   Genes: G_300339

8. Dehydroascorbate oxidoreductase
   2 Glutathione, reduced + Dehydroascorbate -> L-Ascorbate + Glutathione disulfide, oxidized + H+  (mitochondrion)
   Genes: G_307060

9. Ascorbate peroxidase
   H+ + Hydrogen peroxide + L-Ascorbate -> 2 H2O + Dehydroascorbate  (chloroplast)
   Genes: G_300339

10. Dehydroascorbate oxidoreductase
   Dehydroascorbate + 2 Glutathione, reduced -> Glutathione disulfide, oxidized + H+ + L-Ascorbate  (chloroplast)
   Genes: G_303915

Genes: G_305374, G_300339, G_308536, G_304431, G_305972, G_311149, G_Phatr_1413_bd, G_303915, G_307060